2702.181 (emmamglass/bacterialvaginosis_interactions): Thiamine metabolism
Organism: Gardnerella vaginalis
8 reactions and 6 genes.
The model file names no subsystems; reactions are grouped by the subsystem or pathway that their identifiers have in BiGG, VMH, KEGG or MetaCyc, so a group may be only a fragment of its pathway.
The model names genes by KEGG entries, such as gva:HMPREF0424_1286. These are probably homologs, not this organism's own genes.

- Glycine -> Iminoglycine + 2 H+ in the cytosol. glycine oxidase (EC 1.4.3.19), encoded by gva:HMPREF0424_1286.
- 4-Methyl-5--2-hydroxyethyl-thiazole + ATP <-> 4-Methyl-5--2-phosphoethyl-thiazole + ADP + H+ in the cytosol. Hydroxyethylthiazole Kinase (EC 2.7.1.50), encoded by gva:HMPREF0424_1158.
- Toxopyrimidine + ATP <-> ADP + H+ + 4-Amino-5-phosphomethyl-2-methylpyrimidine in the cytosol. Hydroxymethylpyrimidine Kinase (Phosphorylating) (EC 2.7.1.49), encoded by gvg:HMPREF0421_20209.
- 4-Amino-5-phosphomethyl-2-methylpyrimidine + ATP <-> 4-Amino-2-methyl-5-diphosphomethylpyrimidine + ADP in the cytosol. Hydroxymethylpyrimidine Phosphokinase (EC 2.7.4.7), encoded by gvg:HMPREF0421_20209.
- Toxopyrimidine + 4-Methyl-5--2-hydroxyethyl-thiazole -> H2O + Thiamin in the cytosol. Thiamin Hydrolase (EC 3.5.99.2), encoded by gvh:HMPREF9231_0569.
- Thiamin + ATP <-> AMP + TPP + H+ in the cytosol. Thiamine Pyrophosphokinase (EC 2.7.6.2), encoded by gva:HMPREF0424_0473.
- H2O + TPP <-> Phosphate + H+ + Thiamine phosphate in the cytosol. Thiamin Diphosphate Phosphohydrolase (EC 3.6.1.15), encoded by psuu:Psuf_007680.
- Thiamine phosphate + H2O -> Phosphate + H+ + Thiamin in the cytosol. Rxnqt-4191.D (EC 3.1.3.-, 3.1.3.100, 3.1.3.2), encoded by psuu:Psuf_007680.

Genes: gva:HMPREF0424_0473, psuu:Psuf_007680, gva:HMPREF0424_1286, gva:HMPREF0424_1158, gvg:HMPREF0421_20209, gvh:HMPREF9231_0569